A KEGG organism pathway
Organism: Pseudoalteromonas sp. KAN5 (Prokaryotes > Bacteria > other Gammaproteobacteria > Pseudoalteromonas)
Genes are placed on KEGG's reference pathway by orthology. The organism may not use every step.
Only part of this genome's gene assignments is listed here.

## Reaction sequence 1 (genes listed for only part of it)
(1) GTP => 2,5-Diamino-6-(5-phospho-D-ribosylamino)pyrimidin-4(3H)-one. GTP + 4 H2O <=> Formate + 2,5-Diamino-6-(5-phospho-D-ribosylamino)pyrimidin-4(3H)-one + 2 Orthophosphate (R00425, EC 3.5.4.25). Catalysed by GTP cyclohydrolase II: ribA (KAN5_19340); 3,4-dihydroxy 2-butanone 4-phosphate synthase / GTP cyclohydrolase II: ribBA (KAN5_20710).
(2) 2,5-Diamino-6-(5-phospho-D-ribosylamino)pyrimidin-4(3H)-one => 5-Amino-6-(5'-phosphoribosylamino)uracil. 2,5-Diamino-6-(5-phospho-D-ribosylamino)pyrimidin-4(3H)-one + H2O <=> 5-Amino-6-(5'-phosphoribosylamino)uracil + Ammonia (R03459, EC 3.5.4.26). Catalysed by diaminohydroxyphosphoribosylaminopyrimidine deaminase / 5-amino-6-(5-phosphoribosylamino)uracil reductase: ribD (KAN5_20730).
(3) 5-Amino-6-(5'-phosphoribosylamino)uracil => 5-Amino-6-(5'-phospho-D-ribitylamino)uracil. 5-Amino-6-(5'-phospho-D-ribitylamino)uracil + NADP+ <=> 5-Amino-6-(5'-phosphoribosylamino)uracil + NADPH + H+ (R03458, EC 1.1.1.193). Catalysed by diaminohydroxyphosphoribosylaminopyrimidine deaminase / 5-amino-6-(5-phosphoribosylamino)uracil reductase: ribD.
(4) 5-Amino-6-(5'-phospho-D-ribitylamino)uracil => 5-Amino-6-(1-D-ribitylamino)uracil. 5-Amino-6-(5'-phospho-D-ribitylamino)uracil + H2O <=> 5-Amino-6-(1-D-ribitylamino)uracil + Orthophosphate (R07280, EC 3.1.3.104). Catalysed by FMN hydrolase / 5-amino-6-(5-phospho-D-ribitylamino)uracil phosphatase: KAN5_30070.
(5) New starting compound: D-Ribulose 5-phosphate => L-3,4-Dihydroxybutan-2-one 4-phosphate. D-Ribulose 5-phosphate <=> L-3,4-Dihydroxybutan-2-one 4-phosphate + Formate (R07281, EC 4.1.99.12). Catalysed by 3,4-dihydroxy 2-butanone 4-phosphate synthase: ribB (KAN5_08760); 3,4-dihydroxy 2-butanone 4-phosphate synthase / GTP cyclohydrolase II: ribBA.
(6) 5-Amino-6-(1-D-ribitylamino)uracil + L-3,4-Dihydroxybutan-2-one 4-phosphate => 6,7-Dimethyl-8-(D-ribityl)lumazine. 5-Amino-6-(1-D-ribitylamino)uracil + L-3,4-Dihydroxybutan-2-one 4-phosphate <=> 6,7-Dimethyl-8-(D-ribityl)lumazine + 2 H2O + Orthophosphate (R04457, EC 2.5.1.78). Catalysed by 6,7-dimethyl-8-ribityllumazine synthase: ribH (KAN5_20700).
(7) 6,7-Dimethyl-8-(D-ribityl)lumazine => Riboflavin. 2 6,7-Dimethyl-8-(D-ribityl)lumazine <=> Riboflavin + 5-Amino-6-(1-D-ribitylamino)uracil (R00066, EC 2.5.1.9). Catalysed by riboflavin synthase: ribC (KAN5_14280), KAN5_20720.
(8) Riboflavin => FMN. Reaction R00549.
(9) FMN => FAD. Reaction R00161.

## Further reactions
FMN => Riboflavin. FMN + H2O <=> Riboflavin + Orthophosphate (R00548, EC 3.1.3.102). Catalysed by FMN hydrolase / 5-amino-6-(5-phospho-D-ribitylamino)uracil phosphatase: KAN5_30070.
Riboflavin => Reduced riboflavin. Reduced riboflavin + NADP+ <=> Riboflavin + NADPH + H+ (R05707, EC 1.5.1.41). Catalysed by NAD(P)H-flavin reductase: fre (KAN5_30250).
FMN => Reduced FMN. Reduced FMN + NAD+ <=> FMN + NADH + H+ (R05705, EC 1.5.1.41). Catalysed by NAD(P)H-flavin reductase: fre.
Dimethylallyl phosphate + Reduced FMN => Prenylated FMNH2. Dimethylallyl phosphate + Reduced FMN <=> Prenylated FMNH2 + Orthophosphate (R11225, EC 2.5.1.129). Catalysed by flavin prenyltransferase: ubiX (KAN5_22740).
Riboflavin => Reduced riboflavin. Reduced riboflavin + NAD+ <=> Riboflavin + NADH + H+ (R09750, EC 1.5.1.41). Catalysed by NAD(P)H-flavin reductase: fre.
Dimethylallyl diphosphate => Dimethylallyl phosphate. Dimethylallyl diphosphate + H2O <=> Dimethylallyl phosphate + Orthophosphate (R12896, EC 3.6.1.-). Catalysed by ADP-ribose diphosphatase: KAN5_21670.

Name of this pathway: Riboflavin metabolism - Pseudoalteromonas sp. KAN5
KEGG pathway pska00740
Class: Metabolism > Metabolism of cofactors and vitamins

## Modules complete in this genome
Riboflavin biosynthesis, plants and bacteria, GTP => riboflavin/FMN/FAD (M00125)
